# Cardiolipin Biosynthesis CL(18:3(6Z,9Z,12Z)/20:3(5Z,8Z,11Z)/20:3(8Z,11Z,14Z)/20:4(8Z,11Z,14Z,17Z)) (SMP0086481, PW087500)

Organism: Caenorhabditis elegans
Category: Metabolic

## Reactions and transport
1. NADH + Dihydroxyacetone phosphate + Hydrogen Ion => NAD + Glycerol 3-phosphate; catalyst: Glycerol-3-phosphate dehydrogenase [NAD(+)], cytoplasmic (gpdh-2)
2. gamma-Linolenoyl-CoA + Glycerol 3-phosphate => Coenzyme A + LPA(18:3(6Z,9Z,12Z)/0:0); catalyst: Probable glycerol-3-phosphate acyltransferase, mitochondrial (acl-6)
3. LPA(18:3(6Z,9Z,12Z)/0:0) + Meadoyl-CoA => Coenzyme A + PA(18:3(6Z,9Z,12Z)/20:3(5Z,8Z,11Z)); catalyst: Putative 1-acyl-sn-glycerol-3-phosphate acyltransferase acl-1 (acl-1)
4. Transport: PA(18:3(6Z,9Z,12Z)/20:3(5Z,8Z,11Z)) [Mitochondrial Outer Membrane] => PA(18:3(6Z,9Z,12Z)/20:3(5Z,8Z,11Z)) [Mitochondrial Inner Membrane]
5. Cytidine triphosphate + PA(18:3(6Z,9Z,12Z)/20:3(5Z,8Z,11Z)) => Pyrophosphate + CDP-DG(18:3(6Z,9Z,12Z)/20:3(5Z,8Z,11Z)); catalyst: Phosphatidate cytidylyltransferase (cdgs-1); EC 2.7.7.41
6. CDP-DG(18:3(6Z,9Z,12Z)/20:3(5Z,8Z,11Z)) + Glycerol 3-phosphate => Cytidine monophosphate + PGP(18:3(6Z,9Z,12Z)/20:3(5Z,8Z,11Z)); catalyst: CDP-diacylglycerol--glycerol-3-phosphate 3-phosphatidyltransferase (pgs-1); EC 2.7.8.5
7. Water + PGP(18:3(6Z,9Z,12Z)/20:3(5Z,8Z,11Z)) => PG(18:3(6Z,9Z,12Z)/20:3(5Z,8Z,11Z)) + Phosphate; catalyst: Uncharacterized protein (F13D11.3)
8. CDP-DG(20:3(8Z,11Z,14Z)/20:4(8Z,11Z,14Z,17Z)) + PG(18:3(6Z,9Z,12Z)/20:3(5Z,8Z,11Z)) => CL(18:3(6Z,9Z,12Z)/20:3(5Z,8Z,11Z)/20:3(8Z,11Z,14Z)/20:4(8Z,11Z,14Z,17Z)) + Cytidine monophosphate; catalyst: Probable cardiolipin synthase (CMP-forming) (crls-1)

## Linked pathways
Glycolysis via Dihydroxyacetone phosphate

## Proteins
Probable glycerol-3-phosphate dehydrogenase 2 (gpdh-2, P34517); Probable cardiolipin synthase (CMP-forming) (crls-1, O01916); Uncharacterized protein (F13D11.3, Q19388); CDP-diacylglycerol--glycerol-3-phosphate 3-phosphatidyltransferase (pgs-1, Q9BL79); Phosphatidate cytidylyltransferase (cdgs-1, P53439); Putative 1-acyl-sn-glycerol-3-phosphate acyltransferase acl-1 (acl-1, Q93841); Probable glycerol-3-phosphate acyltransferase, mitochondrial (acl-6, Q22949)

## Metabolites
CDP-DG(18:3(6Z,9Z,12Z)/20:3(5Z,8Z,11Z)); CDP-DG(20:3(8Z,11Z,14Z)/20:4(8Z,11Z,14Z,17Z)); CL(18:3(6Z,9Z,12Z)/20:3(5Z,8Z,11Z)/20:3(8Z,11Z,14Z)/20:4(8Z,11Z,14Z,17Z)); Coenzyme A; Cytidine monophosphate; Cytidine triphosphate; Dihydroxyacetone phosphate; Glycerol 3-phosphate; Hydrogen Ion; LPA(18:3(6Z,9Z,12Z)/0:0); Meadoyl-CoA; NAD; NADH; PA(18:3(6Z,9Z,12Z)/20:3(5Z,8Z,11Z)); PG(18:3(6Z,9Z,12Z)/20:3(5Z,8Z,11Z)); PGP(18:3(6Z,9Z,12Z)/20:3(5Z,8Z,11Z)); Phosphate; Pyrophosphate; Water; gamma-Linolenoyl-CoA

## Summary
Cardiolipin (CL) is an important component of the inner mitochondrial membrane where it constitutes about 20% of the total lipid composition. It is essential for the optimal function of numerous enzymes that are involved in mitochondrial energy metabolism (Wikipedia). Cardiolipin biosynthesis occurs mainly in the mitochondria, but there also exists an alternative synthesis route for CDP-diacylglycerol that takes place in the endoplasmic reticulum. This second route may supplement this pathway. All membrane-localized enzymes are coloured dark green in the image. First, dihydroxyacetone phosphate (or glycerone phosphate) from glycolysis is used by the cytosolic enzyme glycerol-3-phosphate dehydrogenase [NAD(+)] to synthesize sn-glycerol 3-phosphate. Second, the mitochondrial outer membrane enzyme glycerol-3-phosphate acyltransferase esterifies an acyl-group to the sn-1 position of sn-glycerol 3-phosphate to form 1-acyl-sn-glycerol 3-phosphate (lysophosphatidic acid or LPA). Third, the enzyme 1-acyl-sn-glycerol-3-phosphate acyltransferase converts LPA into phosphatidic acid (PA or 1,2-diacyl-sn-glycerol 3-phosphate) by esterifying an acyl-group to the sn-2 position of the glycerol backbone. PA is then transferred to the inner mitochondrial membrane to continue cardiolipin synthesis. Fourth, magnesium-dependent phosphatidate cytidylyltransferase catalyzes the conversion of PA into CDP-diacylglycerol. Fifth, CDP-diacylglycerol--glycerol-3-phosphate 3-phosphatidyltransferase synthesizes phosphatidylglycerophosphate (PGP). Sixth, phosphatidylglycerophosphatase and protein-tyrosine phosphatase dephosphorylates PGP to form phosphatidylglycerol (PG). Last, cardiolipin synthase catalyzes the synthesis of cardiolipin by transferring a phosphatidyl group from a second CDP-diacylglycerol to PG.